Cardiolipin Biosynthesis CL(a-13:0/i-13:0/19:0/19:0) (SMP0433473)

Organism: Mus musculus
Category: Metabolite Pathway / Metabolic

Summary
Cardiolipin (CL) is an important component of the inner mitochondrial membrane where it constitutes about 20% of the total lipid composition. It is essential for the optimal function of numerous enzymes that are involved in mitochondrial energy metabolism (Wikipedia). Cardiolipin biosynthesis occurs mainly in the mitochondria, but there also exists an alternative synthesis route for CDP-diacylglycerol that takes place in the endoplasmic reticulum. This second route may supplement this pathway. All membrane-localized enzymes are coloured dark green in the image. First, dihydroxyacetone phosphate (or glycerone phosphate) from glycolysis is used by the cytosolic enzyme glycerol-3-phosphate dehydrogenase [NAD(+)] to synthesize sn-glycerol 3-phosphate. Second, the mitochondrial outer membrane enzyme glycerol-3-phosphate acyltransferase esterifies an acyl-group to the sn-1 position of sn-glycerol 3-phosphate to form 1-acyl-sn-glycerol 3-phosphate (lysophosphatidic acid or LPA). Third, the enzyme 1-acyl-sn-glycerol-3-phosphate acyltransferase converts LPA into phosphatidic acid (PA or 1,2-diacyl-sn-glycerol 3-phosphate) by esterifying an acyl-group to the sn-2 position of the glycerol backbone. PA is then transferred to the inner mitochondrial membrane to continue cardiolipin synthesis. Fourth, magnesium-dependent phosphatidate cytidylyltransferase catalyzes the conversion of PA into CDP-diacylglycerol. Fifth, CDP-diacylglycerol--glycerol-3-phosphate 3-phosphatidyltransferase synthesizes phosphatidylglycerophosphate (PGP). Sixth, phosphatidylglycerophosphatase and protein-tyrosine phosphatase dephosphorylates PGP to form phosphatidylglycerol (PG). Last, cardiolipin synthase catalyzes the synthesis of cardiolipin by transferring a phosphatidyl group from a second CDP-diacylglycerol to PG. It requires a divalent metal cation cofactor.

References
PMID 3027100, PMID 3755721, PMID 3015943, PMID 1721057, PMID 16682971, PMID 16141072